A KEGG organism pathway
Organism: Peribacillus sp. JNUCC41 (Prokaryotes > Bacteria > Bacilli > Peribacillus)
Genes are placed on KEGG's reference pathway by orthology. The organism may not use every step.
Only part of this genome's gene assignments is listed here.

Reactions
- Chorismate => Anthranilate. Chorismate + L-Glutamine <=> Anthranilate + Pyruvate + L-Glutamate (R00986, EC 4.1.3.27). Catalysed by anthranilate synthase component I: trpE (JNUCC41_16220); anthranilate synthase component II: JNUCC41_16225.

Name of this pathway: Phenazine biosynthesis - Peribacillus sp. JNUCC41
KEGG pathway perj00405
Class: Metabolism > Biosynthesis of other secondary metabolites
